Novobiocin biosynthesis - Gordonia sp. JH63
KEGG pathway goj00401
Organism: Gordonia sp. JH63 (Prokaryotes > Bacteria > Actinomycetota > Gordonia)
Derived from the reference map by orthology, which does not show that the pathway is active here.
Class: Metabolism > Biosynthesis of other secondary metabolites

[Reactions]
- L-Tyrosine <=> 3-(4-Hydroxyphenyl)pyruvate. L-Tyrosine + 2-Oxoglutarate <=> 3-(4-Hydroxyphenyl)pyruvate + L-Glutamate (R00734, EC 2.6.1.9). Catalysed by histidinol-phosphate aminotransferase: hisC (GR168_01780), GR168_11365, GR168_14220, GR168_14885.
- Prephenate => 3-(4-Hydroxyphenyl)pyruvate. Prephenate + NAD+ <=> 3-(4-Hydroxyphenyl)pyruvate + CO2 + NADH + H+ (R01728, EC 1.3.1.12). Catalysed by prephenate dehydrogenase: GR168_01820.
